One subsystem of AGORA2 Helicobacter pylori CPY6261, a genome-scale metabolic model of Helicobacter pylori CPY6261, version 2.01: 15 reactions and 17 genes.
Reactions are grouped by the subsystem they have in other AGORA2 strains.

reaction | equation | compartment | EC | gene rule | PMID
aconitase (half-reaction A, Citrate hydro-lyase) | Citrate ⇌ cis-Aconitate + H2O | cytoplasm | 4.2.1.3 | DV55_RS06415 | -
aconitase (half-reaction B, Isocitrate hydro-lyase) | cis-Aconitate + H2O ⇌ Isocitrate | cytoplasm | 4.2.1.3 | DV55_RS06415 | -
Isocitrate Dehydrogenase (NADP) | Isocitrate + NADP+ → 2-Oxoglutarate + CO2 + NADPH | cytoplasm | 1.1.1.42 | 992019.3.1319_7.peg | -
2-oxoglutarate synthase (rev) | CO2 + Reduced ferredoxin + Succinyl-CoA ⇌ 2-Oxoglutarate + CoA + Oxidized ferredoxin + H+ | cytoplasm | 1.2.7.3 | 992019.3.1437_16.peg or 992019.3.1438_14.peg or 992019.3.1439_15.peg or 992019.3.1440_17.peg | -
Oxaloacetate synthase, reversible | Citrate + CoA + H+ ⇌ Acetyl-CoA + H2O + Oxaloacetate | cytoplasm | 2.3.3.1, 2.3.3.3, 4.1.3.7 | 992019.3.1320.peg | -
(S)-Malate:FAD oxidoreductase | FAD + L-malate ⇌ FADH2 + Oxaloacetate | cytoplasm | 1.1.5.4 | DV55_RS04045 or WP_000061411.1 | -
ITP oxaloacetate carboxy lyase adding ITP phosphoenolpyruvate forming, irreversible | ITP(3-) + Oxaloacetate → CO2 + IDP(3-) + Phosphoenolpyruvate | cytoplasm | - | DV55_RS06100 | -
succinate dehyrdogenase | FADH2 + Ubiquinone-8 ⇌ FAD + Ubiquinol-8 | cytoplasm | 1.3.99.1 | DV55_RS04565 and DV55_RS04560 | -
fumarate reductase | Fumarate + Menaquinol 8 → Menaquinone 8 + Succinate | cytoplasm | 1.3.99.1 | 992019.3.492_22.peg or 992019.3.493_25.peg | -
Malate dehydrogenase (menaquinone 8 as acceptor) | L-malate + Menaquinone 8 → Menaquinol 8 + Oxaloacetate | cytoplasm | 1.1.5.4 | 992019.3.382_40.peg | -
succinate dehydrogenase | FAD + Succinate ⇌ FADH2 + Fumarate | cytoplasm | 1.3.5.2 | (unknown gene and DV55_RS04565 and DV55_RS04560) or WP_000705954.1 | -
fumarate reductase | 2-Demethylmenaquinol 8 + Fumarate → 2-Demethylmenaquinone 8 + Succinate | cytoplasm | 1.3.99.1 | 992019.3.492_22.peg or 992019.3.493_25.peg | -
fumarate reductase | Fumarate + Ubiquinol-8 → Ubiquinone-8 + Succinate | cytoplasm | 1.3.99.1 | - | -
Fumarase | Fumarate + H2O ⇌ L-malate | cytoplasm | 4.2.1.2 | 992019.3.1281_36.peg | -
Malate dehydrogenase (ubiquinone 8 as acceptor) | L-malate + Ubiquinone-8 → Oxaloacetate + Ubiquinol-8 | cytoplasm | 1.1.5.4 | 992019.3.382_40.peg | -

Genes: DV55_RS06415, 992019.3.492_22.peg, 992019.3.493_25.peg, 992019.3.1281_36.peg, 992019.3.1319_7.peg, DV55_RS04045, WP_000061411.1, 992019.3.382_40.peg, DV55_RS06100, 992019.3.1320.peg, 992019.3.1437_16.peg, 992019.3.1438_14.peg, 992019.3.1439_15.peg, 992019.3.1440_17.peg, DV55_RS04565, DV55_RS04560, WP_000705954.1

Subsystem: Citric acid cycle